Glycine, serine, alanine, and threonine metabolism in Rudanella lutea DSM 19387
Subsystem of EMBL GEMs Rudanella lutea DSM 19387, a genome-scale metabolic model of Rudanella lutea DSM 19387. It holds 3 reactions and 2 genes.
The model file names no subsystems; reactions are grouped by the subsystem or pathway that their identifiers have in BiGG, VMH, KEGG or MetaCyc, so a group may be only a fragment of its pathway.

1. Glycine C acetyltransferase  irreversible (GLYATi), EC 2.3.1.37
   L-2-Amino-3-oxobutanoate + CoA -> Acetyl-CoA + Glycine  (cytosol)
   Genes: WP_019989784.1

2. L-allo-Threonine Aldolase (THRA2i), EC 4.1.2.5
   L-Allo-threonine -> Acetaldehyde + Glycine  (cytosol)
   Genes: WP_044130383.1

3. Threonine aldolase (THRAi), EC 4.1.2.5
   L-Threonine -> Acetaldehyde + Glycine  (cytosol)
   Genes: WP_044130383.1